Glycolysis / Gluconeogenesis in Homo sapiens
Subsystem of Generic genome-scale metabolic model of Homo sapiens (QuantitativeBiology/ai-hackathon-humangem), a genome-scale metabolic model of Homo sapiens. It holds 43 reactions and 69 genes.

1. ethanol:NAD+ oxidoreductase, EC 1.1.1.1, 1.1.1.71
   ethanol + NAD+ -> acetaldehyde + H+ + NADH  (cytosol)
   Genes: ADH6 or ADH1A or ADH7 or ADH1B or ADH5 or ADH4 or ADH1C
   Evidence: PMID 10868354, 12491384, 12818203, 14674758, 15289102, 15299346, 15327949, 15682493, 15713978

2. Acetaldehyde:NADP+ oxidoreductase, EC 1.2.1.5
   acetaldehyde + H2O + NADP+ -> acetate + 2 H+ + NADPH  (cytosol)
   Genes: ALDH3B1 or ALDH3A1 or ALDH3B2
   Evidence: PMID 16411662, 2060039, 7779080, 8155713, 8605195, 9228057

3. Acetate:CoA ligase (AMP-forming), EC 6.2.1.1
   acetate + ATP + CoA -> acetyl-CoA + AMP + PPi  (cytosol)
   Genes: ACSS2
   Evidence: PMID 10843999, 11150295, 2884217, 4737256, 5995

4. ATP:acetate adenylyltransferase, EC 6.2.1.1
   acetate + ATP + H+ -> acetyl adenylate + PPi  (cytosol)
   Genes: ACSS2
   Evidence: PMID 10843999, 14086739, 238571, 2901103

5. acetyl adenylate:CoA acetyltransferase, EC 6.2.1.1
   acetyl adenylate + CoA -> acetyl-CoA + AMP + H+  (cytosol)
   Genes: ACSS2
   Evidence: PMID 10843999, 14086739, 238571, 2901103

6. Ethanol:NADP+ oxidoreductase, EC 1.1.1.2
   ethanol + NADP+ -> acetaldehyde + H+ + NADPH  (cytosol)
   Genes: AKR1A1

7. (S)-Lactate:NAD+ oxidoreductase, EC 1.1.1.27
   H+ + NADH + pyruvate <-> L-lactate + NAD+  (peroxisome)
   Genes: LDHB or LDHA
   Evidence: PMID 12042361, 17045662, 7449128, 9927705, 25247702

8. sedoheptulose 1,7-bisphosphate D-glyceraldehyde-3-phosphate-lyase, EC 4.1.2.13
   DHAP + erythrose-4-phosphate -> sedoheptulose-1,7-bisphosphate  (cytosol)
   Genes: ALDOC or ALDOB
   Evidence: PMID 10214945, 2198022, 4052378, 4084320, 6952783

9. 2-Oxopropanal:NADP+ oxidoreductase, EC 1.2.1.49
   H2O + methylglyoxal + NADP+ -> 2 H+ + NADPH + pyruvate  (cytosol)
   Evidence: PMID 20958, 4383524, 4391087, 6014, 7107625, 7107626, 7144586, 7763257, 7993370

10. (S)-Lactate:NAD+ oxidoreductase, EC 1.1.1.27
   H+ + NADH + pyruvate <-> L-lactate + NAD+  (cytosol)
   Genes: LDHB or LDHA or LDHC or LDHAL6A or LDHAL6B
   Evidence: PMID 12042361, 17045662, 7449128, 9927705

11. 2-phospho-D-glycerate hydro-lyase (phosphoenolpyruvate-forming), EC 4.2.1.11
   2-phospho-D-glycerate <-> H2O + PEP  (cytosol)
   Genes: ENO1 or ENO3 or ENO2
   Evidence: PMID 3536714, 7357031

12. ATP:pyruvate 2-O-phosphotransferase, EC 2.7.1.40
   ADP + H+ + PEP -> ATP + pyruvate  (cytosol)
   Genes: PKM or PKLR
   Evidence: PMID 1009117, 7154942

13. D-phosphoglycerate 2,3-phosphomutase, EC 5.4.2.11
   2-phospho-D-glycerate <-> 3-phospho-D-glycerate  (cytosol)
   Genes: PGAM2 or PGAM1 or BPGM or PGAM4
   Evidence: PMID 2840859, 6322090, 9688259

14. ATP:3-phospho-D-glycerate 1-phosphotransferase, EC 2.7.2.3
   1,3-bisphospho-D-glycerate + ADP <-> 3-phospho-D-glycerate + ATP  (cytosol)
   Genes: CRISP3 or PGK1 or PGK2
   Evidence: PMID 367367, 4203909

15. 3-Phospho-D-glyceroyl phosphate phosphohydrolase, EC 3.6.1.7
   1,3-bisphospho-D-glycerate + H2O -> 3-phospho-D-glycerate + H+ + Pi  (cytosol)
   Genes: ACYP1 or ACYP2

16. 3-phospho-D-glycerate 1,2-phosphomutase, EC 5.4.2.11, 5.4.2.4
   1,3-bisphospho-D-glycerate -> 2,3-bisphospho-D-glycerate + H+  (cytosol)
   Genes: PGAM2 or PGAM1 or BPGM or PGAM4

17. 2,3-bisphospho-D-glycerate 2-phosphohydrolase, EC 3.6.1.7
   2,3-bisphospho-D-glycerate + H2O -> 3-phospho-D-glycerate + Pi  (cytosol)
   Genes: ACYP1 or ACYP2

18. D-glyceraldehyde-3-phosphate:NAD+ oxidoreductase (phosphorylating), EC 1.2.1.12
   1,3-bisphospho-D-glycerate + H+ + NADH <-> D-glyceraldehyde 3-phosphate + NAD+ + Pi  (cytosol)
   Genes: GAPDHS or GAPDH
   Evidence: PMID 12027953, 14993695, 3370218, 7144574

19. fructose-bisphosphate aldolase (DHAP), EC 4.1.2.13
   DHAP + D-glyceraldehyde 3-phosphate <-> fructose-1,6-bisphosphate  (cytosol)
   Genes: ALDOC or ALDOB or ALDOA
   Evidence: PMID 10641038, 10797566, 12417303, 12676688, 1392515, 2752067

20. D-Fructose-1,6-bisphosphate 1-phosphohydrolase, EC 3.1.3.11
   fructose-1,6-bisphosphate + H2O -> fructose-6-phosphate + Pi  (cytosol)
   Genes: FBP2 or FBP1
   Evidence: PMID 15295071, 214743, 3032541

21. UTP:D-fructose-6-phosphate 1-phosphotransferase, EC 2.7.1.11
   fructose-6-phosphate + UTP -> fructose-1,6-bisphosphate + H+ + UDP  (cytosol)
   Genes: PFKP or PFKL or PFKM
   Evidence: PMID 11945275, 4276999

22. ATP:D-fructose-6-phosphate 1-phosphotransferase, EC 2.7.1.11
   ATP + fructose-6-phosphate -> ADP + fructose-1,6-bisphosphate + H+  (cytosol)
   Genes: PFKP or PFKL or PFKM
   Evidence: PMID 12049998, 5667967

23. D-glucose-6-phosphate aldose-ketose-isomerase, EC 5.3.1.9
   fructose-6-phosphate <-> glucose-6-phosphate  (cytosol)
   Genes: GPI
   Evidence: PMID 2272676, 2843500

24. alpha-D-glucose 1,6-phosphomutase, EC 5.4.2.2, 5.4.2.5, 5.4.2.6
   glucose-1-phosphate <-> glucose-6-phosphate  (cytosol)
   Genes: PGM1 or PGM2
   Evidence: PMID 600270

25. D-glyceraldehyde-3-phosphate aldose-ketose-isomerase, EC 5.3.1.1
   DHAP <-> D-glyceraldehyde 3-phosphate  (cytosol)
   Genes: TPI1
   Evidence: PMID 1168838, 15262334, 15522269, 1959537, 2339591

26. Acetaldehyde:NAD+ oxidoreductase, EC 1.2.1.3
   acetaldehyde + H2O + NAD+ -> acetate + 2 H+ + NADH  (mitochondria)
   Genes: ALDH3A2 or ALDH2 or ALDH1B1 or ALDH9A1 or ALDH7A1

27. Acetate:CoA ligase (AMP-forming), EC 6.2.1.1
   acetate + ATP + CoA -> acetyl-CoA + AMP + PPi  (mitochondria)
   Genes: ACSS3 or ACSS1
   Evidence: PMID 10843999, 11150295, 2884217, 4737256, 5995

28. catalase (ethanol), EC 1.11.1.6
   ethanol + H2O2 -> acetaldehyde + 2 H2O  (peroxisome)
   Genes: CAT

29. cytochrome P450 (ethanol), EC 1.14.14.1
   ethanol + H+ + NADPH + O2 -> acetaldehyde + 2 H2O + NADP+  (cytosol)
   Genes: CYP2E1

30. MAR20035, EC 5.1.3.3
   alpha-D-glucose -> beta-D-glucose  (nucleus)
   Genes: GALM

31. MAR20036, EC 5.1.3.3
   alpha-D-glucose -> beta-D-glucose  (cytosol)
   Genes: GALM

32. D-glucose 1-epimerase, EC 5.1.3.3
   beta-D-glucose <-> glucose  (cytosol)
   Genes: GALM

33. ATP:D-glucose 6-phosphotransferase, EC 2.7.1.1, 2.7.1.2, 2.7.1.147
   ATP + glucose -> ADP + glucose-6-phosphate + H+  (cytosol)
   Genes: GCK or HKDC1 or HK1 or HK2 or HK3
   Evidence: PMID 16906315, 7061426, 7150652, 8717435

34. ADP:D-glucose 6-phosphotransferase, EC 2.7.1.147
   ADP + glucose -> AMP + glucose-6-phosphate + H+  (cytosol)
   Genes: ADPGK

35. MAR20037, EC 1.2.1.3, 1.2.1.5
   H2O + NADP+ + octanal -> 2 H+ + NADPH + octanoic acid  (cytosol)
   Genes: ALDH3B1

36. MAR20040, EC 1.2.1.3, 1.2.1.5
   H2O + NADP+ + hexanal -> 2 H+ + hexanoic acid + NADPH  (cytosol)
   Genes: ALDH3B1

37. MAR20041, EC 1.2.1.-
   4-hydroxy-2-nonenal + H2O + NADP+ -> 2 H+ + NADPH + (E)-4-hydroxynon-2-enoate  (cytosol)
   Genes: ALDH3B1

38. MAR20042, EC 1.2.1.5
   H2O + NADP+ + (2E)-octenal -> 2 H+ + NADPH + (2E)-octenoate  (cytosol)
   Genes: ALDH3B1

39. MAR20043, EC 1.2.1.-
   H2O + NAD+ + (2E)-octenal -> 2 H+ + NADH + (2E)-octenoate  (cytosol)
   Genes: ALDH3B1

40. MAR20069
   2-(alpha-hydroxyethyl)thiamine-diphosphate + lipoamide -> S-acetyldihydrolipoamide + thiamin-PP  (mitochondria)
   Genes: (PDHA1 and PDHB and DLAT) or (PDHA2 and PDHB and DLAT)

41. acetyl-CoA:enzyme N6-(dihydrolipoyl)lysine S-acetyltransferase, EC 2.3.1.12
   CoA + S-acetyldihydrolipoamide -> acetyl-CoA + dihydrolipoamide  (mitochondria)
   Genes: PDHX and DLAT
   Evidence: PMID 12108679, 14741190

42. D-Glucose-6-phosphate phosphohydrolase, EC 3.1.3.9
   glucose-6-phosphate + H2O -> glucose + Pi  (endoplasmic reticulum)
   Genes: G6PC1 or G6PC3 or G6PC2
   Evidence: PMID 12101013, 12485600, 1662952, 6291517, 6321405, 6935637

43. glucose-6-phosphatase (carbamoyl-phosphate), EC 3.1.3.9
   carbamoyl-phosphate + glucose -> CO2 + glucose-6-phosphate + NH3  (endoplasmic reticulum)
   Genes: G6PC2

Genes: ADH6, ADH1A, ADH7, ADH1B, ADH5, ADH4, ADH1C, AKR1A1, ACSS2, ACSS3, ACSS1, LDHB, LDHA, ALDH3B1, ALDH3A1, ALDH3B2, PFKP, PFKL, PFKM, ALDOC, ALDOB, PKM, PKLR, ENO1, ENO3, ENO2, PGAM2, PGAM1, BPGM, PGAM4, CRISP3, PGK1, PGK2, ACYP1, ACYP2, GAPDHS, GAPDH, ALDOA, FBP2, FBP1, GPI, LDHC, LDHAL6A, LDHAL6B, TPI1, GCK, HKDC1, HK1, HK2, HK3, PGM1, PGM2, G6PC1, G6PC3, G6PC2, PDHX, DLAT, GALM, ADPGK, ALDH3A2, ALDH2, ALDH1B1, ALDH9A1, ALDH7A1, CAT, CYP2E1, PDHA1, PDHB, PDHA2